One subsystem of Negativibacillus_faecipullorum_corn_gapFilled_adapted (ParkinsonLab/Chicken_microbiome), a genome-scale metabolic model of an organism or community that the file does not name: 3 reactions and 3 genes.

1. 5-aminolevulinate hydro-lyase (adding 5-aminolevulinate and cyclizing; porphobilinogen-forming), EC 4.2.1.24
   2 5-Aminolevulinate => 2 H2O + H+ + Porphobilinogen  (cytosol)
   Genes: k141_1023_112_1026

2. porphobilinogen:(4-[2-carboxyethyl]-3-[carboxymethyl]pyrrol-2-yl)methyltransferase (hydrolysing), EC 2.5.1.61, 4.3.1.8
   H2O + 4 Porphobilinogen => 4 NH3 + Hydroxymethylbilane  (cytosol)
   Genes: k141_1441_2507_1635

3. Hydroxymethylbilane hydro-lyase(cyclizing), EC 4.2.1.75
   Hydroxymethylbilane <=> H2O + UroporphyrinogenIII  (cytosol)
   Genes: k141_1441_1479_7

Subsystem: tetrapyrrole biosynthesis II (from glycine)